Phenylobacterium-zucineum (paromita98/RECONSTRUCTION-OF-GENOME-SCALE-METABOLIC-MODEL): long-chain fatty acid activation
Organism: Phenylobacterium zucineum
33 reactions and 2 genes.

1. Butanoate:CoA ligase (AMP-forming), EC 6.2.1.2, 6.2.1.3
   ATP + CoA + Butyrate → H+ + AMP + PPi + Butyryl-CoA  (cytosol)
   Genes: NC_011144_1_2306862_2308418 or NC_011144_1_2389180_2390715
   KEGG R01176; MetaNetX MNXR106852

2. Palmitate:CoA ligase (AMP-forming), EC 6.2.1.2, 6.2.1.3
   ATP + CoA + Palmitate → H+ + AMP + PPi + Palmitoyl-CoA  (cytosol)
   Genes: NC_011144_1_2306862_2308418 or NC_011144_1_2389180_2390715
   KEGG R01280; MetaNetX MNXR99153

3. FACOAL140(ISO), EC 6.2.1.2, 6.2.1.3
   ATP + CoA + fa1 → AMP + PPi + fa1coa  (cytosol)
   Genes: NC_011144_1_2306862_2308418 or NC_011144_1_2389180_2390715

4. FACOAL150(anteiso), EC 6.2.1.2, 6.2.1.3
   ATP + CoA + fa4 → AMP + PPi + fa4coa  (cytosol)
   Genes: NC_011144_1_2306862_2308418 or NC_011144_1_2389180_2390715

5. FACOAL150(ISO), EC 6.2.1.2, 6.2.1.3
   ATP + CoA + fa3 → AMP + PPi + fa3coa  (cytosol)
   Genes: NC_011144_1_2306862_2308418 or NC_011144_1_2389180_2390715

6. FACOAL160(ISO), EC 6.2.1.2, 6.2.1.3
   ATP + CoA + fa6 → AMP + PPi + fa6coa  (cytosol)
   Genes: NC_011144_1_2306862_2308418 or NC_011144_1_2389180_2390715

7. FACOAL170(anteiso), EC 6.2.1.2, 6.2.1.3
   ATP + CoA + fa12 → AMP + PPi + fa12coa  (cytosol)
   Genes: NC_011144_1_2306862_2308418 or NC_011144_1_2389180_2390715

8. FACOAL170(ISO), EC 6.2.1.2, 6.2.1.3
   ATP + CoA + fa11 → AMP + PPi + fa11coa  (cytosol)
   Genes: NC_011144_1_2306862_2308418 or NC_011144_1_2389180_2390715

9. acyl-coenzyme A ligase, EC 6.2.1.2, 6.2.1.3
   ATP + CoA + Myristic acid → H+ + AMP + PPi + Myristoyl-CoA  (cytosol)
   Genes: NC_011144_1_2306862_2308418 or NC_011144_1_2389180_2390715

10. fatty-acid-CoA ligase (decanoate transport via vectoral Co-A coupling), EC 6.2.1.2, 6.2.1.3
   ATP [cytosol] + CoA [cytosol] + H+ [extracellular space] + Decanoate [extracellular space] → 2 H+ [cytosol] + AMP [cytosol] + PPi [cytosol] + Decanoyl-CoA [cytosol]
   Genes: NC_011144_1_2306862_2308418 or NC_011144_1_2389180_2390715

11. fatty-acid-CoA ligase (dodecanoate transport via vectoral Co-A coupling), EC 6.2.1.2, 6.2.1.3
   ATP [cytosol] + CoA [cytosol] + H+ [extracellular space] + ddca [extracellular space] → 2 H+ [cytosol] + AMP [cytosol] + PPi [cytosol] + Lauroyl-CoA [cytosol]
   Genes: NC_011144_1_2306862_2308418 or NC_011144_1_2389180_2390715

12. fatty-acid-CoA ligase (tetradecanoate transport via vectoral Co-A coupling), EC 6.2.1.2, 6.2.1.3
   ATP [cytosol] + CoA [cytosol] + H+ [extracellular space] + Myristic acid [extracellular space] → 2 H+ [cytosol] + AMP [cytosol] + PPi [cytosol] + Myristoyl-CoA [cytosol]
   Genes: NC_011144_1_2306862_2308418 or NC_011144_1_2389180_2390715

13. fatty-acid-CoA ligase (tetradecenoate transport via vectoral Co-A coupling), EC 6.2.1.2, 6.2.1.3
   ATP [cytosol] + CoA [cytosol] + H+ [extracellular space] + tetradecenoate [extracellular space] → H+ [cytosol] + AMP [cytosol] + PPi [cytosol] + Tetradecenoyl-CoA [cytosol]
   Genes: NC_011144_1_2306862_2308418 or NC_011144_1_2389180_2390715

14. fatty-acid-CoA ligase (hexadecanoate transport via vectoral Co-A coupling), EC 6.2.1.2, 6.2.1.3
   ATP [cytosol] + CoA [cytosol] + H+ [extracellular space] + Palmitate [extracellular space] → 2 H+ [cytosol] + AMP [cytosol] + PPi [cytosol] + Palmitoyl-CoA [cytosol]
   Genes: NC_011144_1_2306862_2308418 or NC_011144_1_2389180_2390715

15. fatty-acid-CoA ligase (hexadecenoate transport via vectoral Co-A coupling), EC 6.2.1.2, 6.2.1.3
   ATP [cytosol] + CoA [cytosol] + H+ [extracellular space] + hexadecenoate [extracellular space] → H+ [cytosol] + AMP [cytosol] + PPi [cytosol] + Hexadecenoyl-CoA [cytosol]
   Genes: NC_011144_1_2306862_2308418 or NC_011144_1_2389180_2390715

16. fatty-acid-CoA ligase (octadecanoate transport via vectoral Co-A coupling), EC 6.2.1.2, 6.2.1.3
   ATP [cytosol] + CoA [cytosol] + H+ [extracellular space] + ocdca [extracellular space] → 2 H+ [cytosol] + AMP [cytosol] + PPi [cytosol] + strcoa [cytosol]
   Genes: NC_011144_1_2306862_2308418 or NC_011144_1_2389180_2390715

17. fatty-acid-CoA ligase (octadecenoate transport via vectoral Co-A coupling), EC 6.2.1.2, 6.2.1.3
   ATP [cytosol] + CoA [cytosol] + H+ [extracellular space] + octadecenoate [extracellular space] → H+ [cytosol] + AMP [cytosol] + PPi [cytosol] + Octadecenoyl-CoA [cytosol]
   Genes: NC_011144_1_2306862_2308418 or NC_011144_1_2389180_2390715

18. fatty-acid-CoA ligase (hexanoate transport via vectoral Co-A coupling), EC 6.2.1.2, 6.2.1.3
   ATP [cytosol] + CoA [cytosol] + H+ [extracellular space] + Hexanoate [extracellular space] → 2 H+ [cytosol] + AMP [cytosol] + PPi [cytosol] + Hexanoyl-CoA [cytosol]
   Genes: NC_011144_1_2306862_2308418 or NC_011144_1_2389180_2390715

19. fatty-acid-CoA ligase (octanoate transport via vectoral Co-A coupling), EC 6.2.1.2, 6.2.1.3
   ATP [cytosol] + CoA [cytosol] + H+ [extracellular space] + octanoate [extracellular space] → 2 H+ [cytosol] + AMP [cytosol] + PPi [cytosol] + Octanoyl-CoA [cytosol]
   Genes: NC_011144_1_2306862_2308418 or NC_011144_1_2389180_2390715

20. octanoyl-CoA ligase, EC 6.2.1.2, 6.2.1.3
   ATP + CoA + octanoate → H+ + AMP + PPi + Octanoyl-CoA  (cytosol)
   Genes: NC_011144_1_2306862_2308418 or NC_011144_1_2389180_2390715
   MetaNetX MNXR99205

21. fatty-acid--CoA ligase (octadecynoate), EC 6.2.1.2, 6.2.1.3
   ATP + CoA + octadecynoate → AMP + PPi + Octadecynoyl-CoA  (cytosol)
   Genes: NC_011144_1_2306862_2308418 or NC_011144_1_2389180_2390715

22. acyl-coenzyme A ligase, EC 6.2.1.2, 6.2.1.3
   ATP + CoA + ocdca → H+ + AMP + PPi + strcoa  (cytosol)
   Genes: NC_011144_1_2306862_2308418 or NC_011144_1_2389180_2390715
   MetaNetX MNXR99164

23. acyl-coenzyme A ligase, EC 6.2.1.2, 6.2.1.3
   ATP + CoA + ddca → H+ + AMP + PPi + Lauroyl-CoA  (cytosol)
   Genes: NC_011144_1_2306862_2308418 or NC_011144_1_2389180_2390715
   MetaNetX MNXR120051

24. fatty-acid--CoA ligase (decanoate), peroxisomal, EC 6.2.1.2, 6.2.1.3
   ATP + CoA + Decanoate → H+ + AMP + PPi + Decanoyl-CoA  (cytosol)
   Genes: NC_011144_1_2306862_2308418 or NC_011144_1_2389180_2390715
   MetaNetX MNXR118203

25. fatty-acid--CoA ligase (Iso-C16:1), EC 6.2.1.2, 6.2.1.3
   ATP + CoA + Fatty acid (Iso-C16:1) ⇌ H+ + AMP + PPi + Iso-C16:1 CoA  (cytosol)
   Genes: NC_011144_1_2306862_2308418 or NC_011144_1_2389180_2390715

26. fatty-acid--CoA ligase (anteiso-C17:1), EC 6.2.1.2, 6.2.1.3
   ATP + CoA + Fatty acid (Anteiso-C17:1) ⇌ H+ + AMP + PPi + Anteiso-C17:1 CoA  (cytosol)
   Genes: NC_011144_1_2306862_2308418 or NC_011144_1_2389180_2390715

27. fatty-acid--CoA ligase (Iso-C17:1), EC 6.2.1.2, 6.2.1.3
   ATP + CoA + Fatty acid (Iso-C17:1) ⇌ H+ + AMP + PPi + Iso-C17:1 CoA  (cytosol)
   Genes: NC_011144_1_2306862_2308418 or NC_011144_1_2389180_2390715

28. fatty-acid--CoA ligase (Iso-C14:0), EC 6.2.1.2, 6.2.1.3
   ATP + CoA + fa1 → AMP + PPi + Iso-C14:0 CoA  (cytosol)
   Genes: NC_011144_1_2306862_2308418 or NC_011144_1_2389180_2390715

29. fatty-acid--CoA ligase (anteiso-C15:0), EC 6.2.1.2, 6.2.1.3
   ATP + CoA + fa4 → AMP + PPi + Anteiso-C15:0 CoA  (cytosol)
   Genes: NC_011144_1_2306862_2308418 or NC_011144_1_2389180_2390715

30. fatty-acid--CoA ligase (Iso-C15:0), EC 6.2.1.2, 6.2.1.3
   ATP + CoA + fa3 → AMP + PPi + Iso-C15:0 CoA  (cytosol)
   Genes: NC_011144_1_2306862_2308418 or NC_011144_1_2389180_2390715

31. fatty-acid--CoA ligase (Iso-C16:0), EC 6.2.1.2, 6.2.1.3
   ATP + CoA + fa6 → AMP + PPi + Iso-C16:0 CoA  (cytosol)
   Genes: NC_011144_1_2306862_2308418 or NC_011144_1_2389180_2390715

32. fatty-acid--CoA ligase (Iso-C17:0), EC 6.2.1.2, 6.2.1.3
   ATP + CoA + fa11 → AMP + PPi + Iso-C17:0 CoA  (cytosol)
   Genes: NC_011144_1_2306862_2308418 or NC_011144_1_2389180_2390715

33. acyl coa transferase (c18:1(c9)), EC 6.2.1.2, 6.2.1.3
   ATP + CoA + Oleate → H+ + AMP + PPi + cis-octadec-9-enoyl-coa  (cytosol)
   Genes: NC_011144_1_2306862_2308418 or NC_011144_1_2389180_2390715
   MetaNetX MNXR122919

Genes: NC_011144_1_2306862_2308418, NC_011144_1_2389180_2390715